HepG2model (SysBioChalmers/EnzymeConstrained_humanModels): N-glycan metabolism
Organism: Homo sapiens
68 reactions and 64 genes.

reaction | equation | compartment | EC | gene rule | PMID
HMR_1532: (2E, 6E)-Farnesyl Diphosphate Synthase | PPi + trans,trans,cis-geranyl-geranyl-pp ⇌ dimethylallyl-PP + farnesyl-PP | cytosol | 2.5.1.10 | GGPS1 or FDPS | -
HMR_7254 | isopentenyl-pPP + 17.6 trans,trans,cis-geranyl-geranyl-pp → 0.1 dehydrodolichol-diphosphate + 17.6 PPi | cytosol | 2.5.1.87 | DHDDS | -
HMR_7255: HMR 7255 | dehydrodolichol-diphosphate → dolichyl-diphosphate | cytosol | - | - | -
HMR_7256: Dolichyl-Diphosphate Phosphohydrolase | dolichyl-diphosphate + H2O → dolichyl-phosphate + Pi | cytosol | 3.6.1.43 | DOLPP1 | -
HMR_7264 | dolichyl-phosphate + UDP-N-acetylglucosamine → N-acetyl-D-glucosaminyldiphosphodolichol + UMP | cytosol | 2.7.8.15 | DPAGT1 | -
HMR_7265 | N-acetyl-D-glucosaminyldiphosphodolichol + UDP-N-acetylglucosamine → N,N-chitobiosyldiphosphodolichol + UDP | cytosol | 2.4.1.141 | ALG13 or ALG14 | -
HMR_7266 | GDP-mannose + N,N-chitobiosyldiphosphodolichol → beta-D-mannosyldiacetylchitobiosyldiphosphodolichol + GDP | cytosol | 2.4.1.142 | ALG1 | -
HMR_7267 | beta-D-mannosyldiacetylchitobiosyldiphosphodolichol + GDP-mannose → alpha-D-mannosyl-beta-D-mannosyl-diacetylchitobiosyldiphosphodolichol + GDP | cytosol | 2.4.1.132 | ALG2 | -
HMR_7268 | alpha-D-mannosyl-beta-D-mannosyl-diacetylchitobiosyldiphosphodolichol + GDP-mannose → G00005 + GDP | cytosol | 2.4.1.257 | ALG2 | -
HMR_7269 | G00005 + GDP-mannose → G10526 + GDP | cytosol | 2.4.1.131 | ALG11 | -
HMR_7270 | G10526 + GDP-mannose → G00006 + GDP | cytosol | 2.4.1.131 | ALG11 | -
HMR_7271 | dolichyl-phosphate + GDP-mannose → dolichyl-phosphate-D-mannose + GDP | cytosol | 2.4.1.83 | DPM1 or DPM2 or DPM3 | -
HMR_7263 | CTP + dolichol → CDP + dolichyl-phosphate | cytosol | 2.7.1.108 | DOLK | -
HMR_7274 | dolichyl-phosphate-D-mannose + G00006 → dolichyl-phosphate + G10595 | endoplasmic reticulum | 2.4.1.258 | ALG3 | -
HMR_7261 | dolichyl-phosphate + H2O → dolichol + Pi | endoplasmic reticulum | 2.4.1.256 | ALG10 | -
HMR_7278: UDPglucose:Dolichyl-Phosphate Beta-D-Glucosyltransferase | dolichyl-phosphate + UDP-glucose → dolichyl-D-glucosyl-phosphate + UDP | endoplasmic reticulum | 2.4.1.117 | ALG5 | -
HMR_7279 | dolichyl-D-glucosyl-phosphate + G00007 → dolichyl-phosphate + G10598 | endoplasmic reticulum | 2.4.1.267 | ALG6 | -
HMR_7280 | dolichyl-D-glucosyl-phosphate + G10598 → dolichyl-phosphate + G10599 | endoplasmic reticulum | 2.4.1.265 | ALG8 | -
HMR_7281 | dolichyl-D-glucosyl-phosphate + G10599 → (Glc)3 (GlcNAc)2 (Man)9 (PP-Dol)1 + dolichyl-phosphate | endoplasmic reticulum | 2.4.1.256 | ALG10 or ALG10B | -
HMR_7285 | (Glc)3 (GlcNAc)2 (Man)9 (PP-Dol)1 + [protein]-L-asparagine → (alpha-D-Glucosyl)3-(alpha-D-mannosyl)8-beta-D-mannosyl-diacetylchitobiosyl-L-asparagine (protein) + dolichyl-diphosphate | endoplasmic reticulum | 2.4.99.18 | TUSC3 or RPN2 or DAD1 or STT3A or STT3B or RPN1 or DDOST | -
HMR_7286 | (alpha-D-Glucosyl)3-(alpha-D-mannosyl)8-beta-D-mannosyl-diacetylchitobiosyl-L-asparagine (protein) + H2O → (alpha-D-Glucosyl)2-(alpha-D-mannosyl)8-beta-D-mannosyl-diacetylchitobiosyl-L-asparagine (protein) + glucose | endoplasmic reticulum | 3.2.1.106 | MOGS | -
HMR_7287 | (alpha-D-Glucosyl)2-(alpha-D-mannosyl)8-beta-D-mannosyl-diacetylchitobiosyl-L-asparagine (protein) + H2O → (alpha-D-Glucosyl)-(alpha-D-mannosyl)8-beta-D-mannosyl-diacetylchitobiosyl-L-asparagine (protein) + glucose | endoplasmic reticulum | 3.2.1.84 | GANAB | -
HMR_7288 | (alpha-D-Glucosyl)-(alpha-D-mannosyl)8-beta-D-mannosyl-diacetylchitobiosyl-L-asparagine (protein) + H2O → glucosyl-(alpha-D-mannosyl)7-beta-D-mannosyl-diacetylchitobiosyl-L-asparagine, isoform C (protein) + mannose | endoplasmic reticulum | - | - | -
HMR_7291 | glucosyl-(alpha-D-mannosyl)7-beta-D-mannosyl-diacetylchitobiosyl-L-asparagine, isoform C (protein) + H2O → glucosyl-(alpha-D-mannosyl)6-beta-D-mannosyl-diacetylchitobiosyl-L-asparagine (protein) + mannose | endoplasmic reticulum | 3.2.1.113 | MAN1A1 or MAN1B1 or MAN1A2 | -
HMR_7289 | (alpha-D-Glucosyl)-(alpha-D-mannosyl)8-beta-D-mannosyl-diacetylchitobiosyl-L-asparagine (protein) + H2O → glucosyl-(alpha-D-mannosyl)7-beta-D-mannosyl-diacetylchitobiosyl-L-asparagine, isoform B (protein) + mannose | endoplasmic reticulum | 3.2.1.113 | MAN1A1 or MAN1B1 or MAN1A2 | -
HMR_7290 | (alpha-D-Glucosyl)-(alpha-D-mannosyl)8-beta-D-mannosyl-diacetylchitobiosyl-L-asparagine (protein) + H2O → (alpha-D-mannosyl)8-beta-D-mannosyl-diacetylchitobiosyl-L-asparagine (protein) + glucose | endoplasmic reticulum | - | - | -
HMR_7293 | (alpha-D-mannosyl)8-beta-D-mannosyl-diacetylchitobiosyl-L-asparagine (protein) + H2O → (alpha-D-mannosyl)7-beta-D-mannosyl-diacetylchitobiosyl-L-asparagine, isoform B (protein) + mannose | endoplasmic reticulum | 3.2.1.113 | MAN1A1 or MAN1B1 or MAN1A2 | -
HMR_8691 | dolichyl-diphosphate + H2O → dolichyl-phosphate + Pi | endoplasmic reticulum | - | DOLPP1 | -
HMR_7275 | dolichyl-phosphate-D-mannose + G10595 → dolichyl-phosphate + G10596 | endoplasmic reticulum | 2.4.1.259 | ALG9 | -
HMR_7276 | dolichyl-phosphate-D-mannose + G10596 → dolichyl-phosphate + G10597 | endoplasmic reticulum | 2.4.1.260 | ALG12 | -
HMR_7277 | dolichyl-phosphate-D-mannose + G10597 → dolichyl-phosphate + G00007 | endoplasmic reticulum | 2.4.1.261 | ALG9 | -
HMR_7308 | (alpha-D-mannosyl)8-beta-D-mannosyl-diacetylchitobiosyl-L-asparagine (protein) + H2O → (alpha-D-mannosyl)7-beta-D-mannosyl-diacetylchitobiosyl-L-asparagine, isoform A (protein) + mannose | Golgi apparatus | 3.2.1.113 | MAN1A1 or MAN1B1 or MAN1A2 | -
HMR_7310 | (alpha-D-mannosyl)7-beta-D-mannosyl-diacetylchitobiosyl-L-asparagine, isoform A (protein) + H2O → (alpha-D-mannosyl)6-beta-D-mannosyl-diacetylchitobiosyl-L-asparagine (protein) (A) + mannose | Golgi apparatus | 3.2.1.113 | MAN1A1 or MAN1B1 or MAN1A2 | -
HMR_7315 | (alpha-D-mannosyl)6-beta-D-mannosyl-diacetylchitobiosyl-L-asparagine (protein) (A) + H2O → (alpha-D-mannosyl)5-beta-D-mannosyl-diacetylchitobiosyl-L-asparagine (protein) (C) + mannose | Golgi apparatus | 3.2.1.113 | MAN1A1 or MAN1B1 or MAN1A2 | -
HMR_7320 | (alpha-D-mannosyl)5-beta-D-mannosyl-diacetylchitobiosyl-L-asparagine (protein) (C) + H2O → (alpha-D-mannosyl)4-beta-D-mannosyl-diacetylchitobiosyl-L-asparagine (protein) + mannose | Golgi apparatus | 3.2.1.113 | MAN1A1 or MAN1B1 or MAN1A2 | -
HMR_7323 | (alpha-D-mannosyl)4-beta-D-mannosyl-diacetylchitobiosyl-L-asparagine (protein) + UDP-N-acetylglucosamine → nm4masn + UDP | Golgi apparatus | 2.4.1.101 | MGAT1 | -
HMR_7324 | 2 H2O + nm4masn → 2 mannose + nm2masn | Golgi apparatus | 3.2.1.114 | MAN2A1 or MAN2A2 | -
HMR_7325 | nm2masn + UDP-N-acetylglucosamine → n2m2masn + UDP | Golgi apparatus | 2.4.1.143 | MGAT2 | -
HMR_7327 | n2m2masn + UDP-N-acetylglucosamine → G00020 + UDP | Golgi apparatus | 2.4.1.145 | MGAT4A or MGAT4B | -
HMR_7328: HMR 7328 | G00020 + UDP-N-acetylglucosamine → G00021 + UDP | Golgi apparatus | 2.4.1.155 | MGAT5 | -
HMR_7332 | GDP-L-fucose + n2m2masn → fn2m2masn + GDP | Golgi apparatus | 2.4.1.68 | FUT8 | -
HMR_7333 | fn2m2masn + 2 UDP-galactose → l2fn2m2masn + 2 UDP | Golgi apparatus | 2.4.1.38 | B4GALT1 or B4GALT2 or B4GALT5 or B4GALT3 | -
HMR_7334 | 2 CMP-N-acetylneuraminate + l2fn2m2masn → 2 CMP + PA6 | Golgi apparatus | 2.4.99.1 | ST6GAL1 | -
HMR_8693 | n2m2masn + UDP-N-acetylglucosamine → n3m2masn + UDP | Golgi apparatus | 2.4.1.145 | MGAT4A or MGAT4B | -
HMR_8694 | n3m2masn + UDP-N-acetylglucosamine → n4m2masn + UDP | Golgi apparatus | 2.4.1.155 | MGAT5 | -
HMR_7313 | (alpha-D-mannosyl)7-beta-D-mannosyl-diacetylchitobiosyl-L-asparagine, isoform A (protein) + H2O → (alpha-D-mannosyl)6-beta-D-mannosyl-diacetylchitobiosyl-L-asparagine (protein) (C) + mannose | Golgi apparatus | 3.2.1.113 | MAN1A1 or MAN1B1 or MAN1A2 | -
HMR_7319 | (alpha-D-mannosyl)6-beta-D-mannosyl-diacetylchitobiosyl-L-asparagine (protein) (C) + H2O → (alpha-D-mannosyl)5-beta-D-mannosyl-diacetylchitobiosyl-L-asparagine (protein) (C) + mannose | Golgi apparatus | 3.2.1.113 | MAN1A1 or MAN1B1 or MAN1A2 | -
HMR_7309 | (alpha-D-mannosyl)8-beta-D-mannosyl-diacetylchitobiosyl-L-asparagine (protein) + H2O → (alpha-D-mannosyl)7-beta-D-mannosyl-diacetylchitobiosyl-L-asparagine, isoform C (protein) + mannose | Golgi apparatus | 3.2.1.113 | MAN1A1 or MAN1B1 or MAN1A2 | -
HMR_7314 | (alpha-D-mannosyl)7-beta-D-mannosyl-diacetylchitobiosyl-L-asparagine, isoform C (protein) + H2O → (alpha-D-mannosyl)6-beta-D-mannosyl-diacetylchitobiosyl-L-asparagine (protein) (C) + mannose | Golgi apparatus | 3.2.1.113 | MAN1A1 or MAN1B1 or MAN1A2 | -
HMR_7311 | (alpha-D-mannosyl)7-beta-D-mannosyl-diacetylchitobiosyl-L-asparagine, isoform B (protein) + H2O → (alpha-D-mannosyl)6-beta-D-mannosyl-diacetylchitobiosyl-L-asparagine (protein) (B1) + mannose | Golgi apparatus | 3.2.1.113 | MAN1A1 or MAN1B1 or MAN1A2 | -
HMR_7316 | (alpha-D-mannosyl)6-beta-D-mannosyl-diacetylchitobiosyl-L-asparagine (protein) (B1) + H2O → (alpha-D-mannosyl)5-beta-D-mannosyl-diacetylchitobiosyl-L-asparagine (protein) (B1) + mannose | Golgi apparatus | 3.2.1.113 | MAN1A1 or MAN1B1 or MAN1A2 | -
HMR_7321 | (alpha-D-mannosyl)5-beta-D-mannosyl-diacetylchitobiosyl-L-asparagine (protein) (B1) + H2O → (alpha-D-mannosyl)4-beta-D-mannosyl-diacetylchitobiosyl-L-asparagine (protein) + mannose | Golgi apparatus | 3.2.1.113 | MAN1A1 or MAN1B1 or MAN1A2 | -
HMR_7312 | (alpha-D-mannosyl)7-beta-D-mannosyl-diacetylchitobiosyl-L-asparagine, isoform B (protein) + H2O → (alpha-D-mannosyl)6-beta-D-mannosyl-diacetylchitobiosyl-L-asparagine (protein) (B2) + mannose | Golgi apparatus | 3.2.1.113 | MAN1A1 or MAN1B1 or MAN1A2 | -
HMR_7317 | (alpha-D-mannosyl)6-beta-D-mannosyl-diacetylchitobiosyl-L-asparagine (protein) (B2) + H2O → (alpha-D-mannosyl)5-beta-D-mannosyl-diacetylchitobiosyl-L-asparagine (protein) (B1) + mannose | Golgi apparatus | 3.2.1.113 | MAN1A1 or MAN1B1 or MAN1A2 | -
HMR_7318 | (alpha-D-mannosyl)6-beta-D-mannosyl-diacetylchitobiosyl-L-asparagine (protein) (B2) + H2O → (alpha-D-mannosyl)5-beta-D-mannosyl-diacetylchitobiosyl-L-asparagine (protein) (B2) + mannose | Golgi apparatus | 3.2.1.113 | MAN1A1 or MAN1B1 or MAN1A2 | -
HMR_7322 | (alpha-D-mannosyl)5-beta-D-mannosyl-diacetylchitobiosyl-L-asparagine (protein) (B2) + H2O → (alpha-D-mannosyl)4-beta-D-mannosyl-diacetylchitobiosyl-L-asparagine (protein) + mannose | Golgi apparatus | 3.2.1.113 | MAN1A1 or MAN1B1 or MAN1A2 | -
HMR_7580 | H2O + PA6 → 6-deoxy-L-galactose + de-Fuc form of PA6 | extracellular | 3.2.1.51 | FUCA2 or FUCA1 | -
HMR_7582 | H2O + PA6 → 6-deoxy-L-galactose + de-Fuc form of PA6 | lysosome | 3.2.1.51 | FUCA2 or FUCA1 | -
HMR_7574 | de-Fuc form of PA6 + H2O → [protein]-L-asparagine + de-Fuc form of PA6 (wo peptide linkage) | lysosome | 3.5.1.26 | AGA | -
HMR_7575 | de-Fuc form of PA6 (wo peptide linkage) + H2O → de-Fuc, GlcNAc removed PA6 (wo peptide linkage) + N-acetylglucosamine | lysosome | 3.2.1.96 | ENGASE | -
HMR_7576 | de-Fuc, GlcNAc removed PA6 (wo peptide linkage) + 2 H2O → l2n2m2mn + 2 N-acetylneuraminate | lysosome | 3.4.16.5, 3.2.1.18, 3.2.1.23 | CTSA or NEU3 or GLB1 or NEU4 or NEU1 | -
HMR_7577 | 2 H2O + l2n2m2mn → 2 galactose + n2m2mn | lysosome | 3.1.6.4, 3.2.1.18, 3.2.1.23, 3.4.16.5 | CTSA or GALNS or GLB1 or NEU1 | -
HMR_7578 | 2 H2O + n2m2mn → (alpha-D-mannosyl)2-beta-D-mannosyl-N-acetylglucosamine + 2 N-acetylglucosamine | lysosome | 3.2.1.52 | HEXB or HEXD or HEXA | -
HMR_7428 | (alpha-D-mannosyl)2-beta-D-mannosyl-N-acetylglucosamine + 2 H2O → beta-1,4-mannose-N-acetylglucosamine + 2 mannose | lysosome | 3.2.1.24 | MAN2B2 or MAN2B1 or MAN2C1 | -
HMR_7429 | beta-1,4-mannose-N-acetylglucosamine + H2O → mannose + N-acetylglucosamine | lysosome | 3.2.1.25 | MANBA | -
HMR_7585 | H2O + n2m2nmasn → [protein]-L-asparagine + n2m2nm | lysosome | 3.5.1.26 | AGA | -
HMR_7586 | H2O + n2m2nm → n2m2nmn + N-acetylglucosamine | lysosome | - | ENGASE | -
HMR_7587 | 3 H2O + n2m2nmn → (alpha-D-mannosyl)2-beta-D-mannosyl-N-acetylglucosamine + 3 N-acetylglucosamine | lysosome | 3.2.1.52 | HEXB or HEXD or HEXA | -

Genes: GGPS1, FDPS, DHDDS, DOLPP1, ALG10, DOLK, DPAGT1, ALG13, ALG14, ALG1, ALG2, ALG11, DPM1, DPM2, DPM3, ALG3, ALG9, ALG12, ALG5, ALG6, ALG8, ALG10B, TUSC3, RPN2, DAD1, STT3A, STT3B, RPN1, DDOST, MOGS, GANAB, MAN1A1, MAN1B1, MAN1A2, MGAT1, MAN2A1, MAN2A2, MGAT2, MGAT4A, MGAT4B, MGAT5, FUT8, B4GALT1, B4GALT2, B4GALT5, B4GALT3, ST6GAL1, MAN2B2, MAN2B1, MAN2C1, MANBA, AGA, ENGASE, CTSA, NEU3, GLB1, NEU4, NEU1, GALNS, HEXB, HEXD, HEXA, FUCA2, FUCA1